Peptidoglycan biosynthesis in Lactobacillus delbrueckii subsp. bulgaricus (strain ATCC 11842 / DSM 20081)
Subsystem of Path2Models BMID000000142033, a genome-scale metabolic model of Lactobacillus delbrueckii subsp. bulgaricus (strain ATCC 11842 / DSM 20081). It holds 14 reactions and 11 genes.
The model assigns no subsystems; reactions are grouped by the KEGG pathway of their KEGG reaction, so a group may be only a fragment of its pathway. Arrows are two-way because the pipeline did not curate directions.

1. UDP-N-acetylmuramoyl-L-alanyl-D-glutamyl-meso-2,6-diaminoheptanedioate:D-alanyl-D-alanine ligase(ADP-forming), EC 6.3.2.10, 6.3.2.15
   H(+) + UDP-N-acetylmuramoyl-L-alanyl-D-glutamyl-6-carboxy-L-lysyl-D-alanyl-D-alanine + ADP + phosphate ⇌ UDP-N-acetylmuramoyl-L-alanyl-D-gamma-glutamyl-meso-2,6-diaminoheptanedioate(4-) + ATP + D-alanyl-D-alanine  (intracellular)
   Genes: Ldb0357
   KEGG R04617

2. D-alanine:D-alanine ligase (ADP-forming), EC 6.3.2.4
   H(+) + D-alanyl-D-alanine + ADP + phosphate ⇌ 2 D-alanine zwitterion + ATP  (intracellular)
   Genes: Ldb0185
   KEGG R01150

3. UDP-N-acetylmuramoyl-L-alanyl-D-glutamyl-L-lysine:alanyl-D-alanine ligase (ADP-forming), EC 6.3.2.10
   H(+) + ADP + UDP-N-acetyl-alpha-D-muramoyl-L-alanyl-gamma-D-glutamyl-L-lysyl-D-alanyl-D-alanine + phosphate ⇌ ATP + D-alanyl-D-alanine + UDP-N-acetylmuramoyl-L-alanyl-D-gamma-glutamyl-L-lysine(3-)  (intracellular)
   Genes: Ldb0357
   KEGG R04573

4. UDP-N-acetylmuramoyl-L-alanyl-D-glutamate:(L)-meso-2,6-diaminoheptanedioate gamma-ligase (ADP-forming), EC 6.3.2.13
   H(+) + UDP-N-acetylmuramoyl-L-alanyl-D-gamma-glutamyl-meso-2,6-diaminoheptanedioate(4-) + ADP + phosphate ⇌ ATP + meso-2,6-diaminopimelic acid dizwitterion + UDP-N-acetylmuramoyl-L-alanyl-D-glutamate(4-)  (intracellular)
   Genes: Ldb0699 or Ldb2044
   KEGG R02788

5. UDP-N-acetylmuramoyl-L-alanine:D-glutamate ligase(ADP-forming), EC 6.3.2.9
   H(+) + ADP + phosphate + UDP-N-acetylmuramoyl-L-alanyl-D-glutamate(4-) ⇌ UDP-N-acetylmuramoyl-L-alaninate(3-) + ATP + D-glutamate  (intracellular)
   Genes: Ldb0740
   KEGG R02783

6. UDP-N-acetylmuramate:L-alanine ligase (ADP-forming), EC 6.3.2.8
   H(+) + UDP-N-acetylmuramoyl-L-alaninate(3-) + ADP + phosphate ⇌ ATP + L-alanine zwitterion + UDP-N-acetyl-alpha-D-muramate  (intracellular)
   Genes: Ldb1522
   KEGG R03193

7. UDP-N-acetylmuramate:NADP+ oxidoreductase, EC 1.1.1.158
   H(+) + NADH(2-) + UDP-N-acetyl-3-O-(1-carboxylatovinyl)-alpha-D-glucosamine ⇌ UDP-N-acetyl-alpha-D-muramate + NAD(+)  (intracellular)
   Genes: Ldb0646
   KEGG R03191

8. UDP-N-acetylmuramate:NADP+ oxidoreductase, EC 1.1.1.158
   H(+) + UDP-N-acetyl-3-O-(1-carboxylatovinyl)-alpha-D-glucosamine + NADPH ⇌ NADP(+) + UDP-N-acetyl-alpha-D-muramate  (intracellular)
   Genes: Ldb0646
   KEGG R03192

9. undecaprenyl-diphosphate phosphohydrolase, EC 3.6.1.27
   H2O + Undecaprenyl diphosphate ⇌ H(+) + ditrans,octacis-undecaprenyl phosphate + phosphate  (intracellular)
   Genes: Ldb0587
   KEGG R05627

10. UDPMurAc(oyl-L-Ala-D-gamma-Glu-L-Lys-D-Ala-D-Ala):undecaprenyl-phosphate phospho-N-acetylmuramoyl-pentapeptide-transferase, EC 2.7.8.13
   undecaprenyldiphosphonato-N-acetylmuramoyl-L-alanyl-D-gamma-glutamyl-L-lysyl-D-alanyl-D-alanine + UMP(2-) ⇌ UDP-N-acetyl-alpha-D-muramoyl-L-alanyl-gamma-D-glutamyl-L-lysyl-D-alanyl-D-alanine + ditrans,octacis-undecaprenyl phosphate  (intracellular)
   Genes: Ldb0739
   KEGG R05629

11. UDP-N-acetylmuramoyl-L-alanyl-gamma-D-glutamyl-meso-2,6-diaminopimeloyl-D-alanyl-D-alanine:undecaprenyl-phosphate phospho-N-acetylmuramoyl-pentapeptide-transferase, EC 2.7.8.13
   UDP-N-acetylmuramoyl-L-alanyl-D-glutamyl-6-carboxy-L-lysyl-D-alanyl-D-alanine + ditrans,octacis-undecaprenyl phosphate ⇌ N-acetylmuramoyl-L-alanyl-D-glutamyl-meso-2,6-diaminopimelyl-D-alanyl-D-alanine-diphosphoundecaprenol + UMP(2-)  (intracellular)
   Genes: Ldb0739
   KEGG R05630

12. UDP-N-acetyl-D-glucosamine:undecaprenyl-diphospho-N-acetylmuramoyl-L-alanyl-gamma-D-glutamyl-meso-2,6-diaminopimeloyl-D-alanyl-D-alanine 4-beta-N-acetylglucosaminlytransferase, EC 2.4.1.227
   H(+) + N-acetylmuramoyl-L-alanyl-D-glutamyl-meso-2,6-diaminopimelyl-D-alanyl-D-alanine-diphosphoundecaprenyl-N-acetylglucosamine + UDP ⇌ N-acetylmuramoyl-L-alanyl-D-glutamyl-meso-2,6-diaminopimelyl-D-alanyl-D-alanine-diphosphoundecaprenol + UDP-N-acetyl-alpha-D-glucosamine(2-)  (intracellular)
   Genes: Ldb0741
   KEGG R05032, R06174

13. Phosphoenolpyruvate:UDP-N-acetyl-D-glucosamine 1-carboxyvinyl-transferase, EC 2.5.1.7
   UDP-N-acetyl-alpha-D-glucosamine(2-) + phosphoenolpyruvate ⇌ UDP-N-acetyl-3-O-(1-carboxylatovinyl)-alpha-D-glucosamine + phosphate  (intracellular)
   Genes: Ldb0355
   KEGG R00660

14. UDP-N-acetyl-D-glucosamine:N-acetyl-alpha-D-muramyl(oyl-L-Ala-gamma-D-Glu-L-Lys-D-Ala-D-Ala)-diphosphoundecaprenol 4-beta-N-acetylglucosaminlytransferase, EC 2.4.1.227
   H(+) + undecaprenyldiphosphonato-N-acetyl-(N-acetylglucosaminyl)muramoyl-L-alanyl-gamma-D-glutamyl-L-lysyl-D-alanyl-D-alanine + UDP ⇌ undecaprenyldiphosphonato-N-acetylmuramoyl-L-alanyl-D-gamma-glutamyl-L-lysyl-D-alanyl-D-alanine + UDP-N-acetyl-alpha-D-glucosamine(2-)  (intracellular)
   Genes: Ldb0741
   KEGG R05662, R06173